De Novo Triacylglycerol Biosynthesis TG(14:0/20:3(8Z,11Z,14Z)/24:0) (SMP0032497, PW033397)

Organism: Homo sapiens
Category: Metabolite Pathway / Metabolic

Summary
A triglyceride (TG, triacylglycerol, TAG, or triacylglyceride) is an ester derived from glycerol and three fatty acids. Triglycerides are the main constituents of body fat in humans and other animals, as well as vegetable fat. They are also present in the blood to enable the bidirectional transference of adipose fat and blood glucose from the liver, and are a major component of human skin oils. (Wikipedia) De novo biosynthesis of triglycerides is also known as the phosphatidic acid pathway, and it is mainly associated with the liver and adipose tissue. All membrane-localized enzymes are coloured dark green in the image. First, dihydroxyacetone phosphate (or glycerone phosphate) from glycolysis is used by the cytosolic enzyme glycerol-3-phosphate dehydrogenase [NAD(+)] to synthesize sn-glycerol 3-phosphate. Second, the mitochondrial outer membrane enzyme glycerol-3-phosphate acyltransferase esterifies an acyl-group to the sn-1 position of sn-glycerol 3-phosphate to form 1-acyl-sn-glycerol 3-phosphate (lysophosphatidic acid or LPA). The next three steps are localized to the endoplasmic reticulum membrane. The enzyme 1-acyl-sn-glycerol-3-phosphate acyltransferase converts LPA into phosphatidic acid (1,2-diacyl-sn-glycerol 3-phosphate) by esterifying an acyl-group to the sn-2 position of the glycerol backbone. Next, magnesium-dependent phosphatidate phosphatase catalyzes the conversion of phosphatidic acid into diacylglycerol. Last, the enzyme diacylglycerol O-acyltransferase synthesizes triacylglycerol from diacylglycerol and a fatty acyl-CoA.

Steps
1. NADH + Dihydroxyacetone phosphate + Hydrogen Ion => NAD + Glycerol 3-phosphate; catalysed by Glycerol-3-phosphate dehydrogenase [NAD(+)], cytoplasmic (GPD1)
2. Tetradecanoyl-CoA + Glycerol 3-phosphate => Coenzyme A + LPA(14:0/0:0); catalysed by Glycerol-3-phosphate acyltransferase 1, mitochondrial (GPAM)
3. Dihomo-gamma-Linolenoyl-CoA + LPA(14:0/0:0) => Coenzyme A + PA(14:0/20:3(8Z,11Z,14Z)); catalysed by 1-acyl-sn-glycerol-3-phosphate acyltransferase alpha (AGPAT1)
4. Water + PA(14:0/20:3(8Z,11Z,14Z)) => DG(14:0/20:3(8Z,11Z,14Z)/0:0) + Phosphate; catalysed by Phosphatidate phosphatase LPIN1 (LPIN1)
5. Tetracosanoyl-CoA + DG(14:0/20:3(8Z,11Z,14Z)/0:0) => Coenzyme A + TG(14:0/20:3(8Z,11Z,14Z)/24:0); catalysed by Diacylglycerol O-acyltransferase 1 (DGAT1)

Linked pathways
Glycolysis via Dihydroxyacetone phosphate

Proteins
Glycerol-3-phosphate acyltransferase 1, mitochondrial (GPAM, Q9HCL2); Glycerol-3-phosphate dehydrogenase [NAD(+)], cytoplasmic (GPD1, P21695); 1-acyl-sn-glycerol-3-phosphate acyltransferase alpha (AGPAT1, Q99943); Diacylglycerol O-acyltransferase 1 (DGAT1, O75907); Phosphatidate phosphatase LPIN1 (LPIN1, Q14693)

Metabolites
Coenzyme A; DG(14:0/20:3(8Z,11Z,14Z)/0:0); Dihomo-gamma-Linolenoyl-CoA; Dihydroxyacetone phosphate; Glycerol 3-phosphate; Hydrogen Ion; LPA(14:0/0:0); NAD; NADH; PA(14:0/20:3(8Z,11Z,14Z)); Phosphate; TG(14:0/20:3(8Z,11Z,14Z)/24:0); Tetracosanoyl-CoA; Tetradecanoyl-CoA; Water

References
PMID 18238778, PMID 21873652, PMID 16214399, PMID 8944226, PMID 24549054, PMID 7772607, PMID 14702039, PMID 17974005